# Nucleotide metabolism - Bacillus subtilis subsp. subtilis BAB-1
KEGG pathway bsy01232
Organism: Bacillus subtilis subsp. subtilis BAB-1 (Prokaryotes > Bacteria > Bacilli > Bacillus)
The steps and any description are KEGG's general ones. This genome's genes are matched to them by orthology.
Class: Pathway map

## Deoxyribonucleotide biosynthesis, ADP/GDP/CDP/UDP => dATP/dGTP/dCTP/dUTP (module M00053, complete in this genome)
Step 1: ADP => dADP. dADP + Thioredoxin disulfide + H2O <=> Thioredoxin + ADP (R02017, EC 1.17.4.1). Catalysed by ribonucleoside-diphosphate reductase alpha chain: I653_08925; ribonucleoside-diphosphate reductase beta chain: nrdF (I653_08930).
Step 2: dADP <=> dATP. ATP + dADP <=> ADP + dATP (R01137, EC 2.7.4.6). Catalysed by nucleoside-diphosphate kinase: ndk (I653_10850).
Step 3: New starting compound: GDP => dGDP. dGDP + Thioredoxin disulfide + H2O <=> GDP + Thioredoxin (R02019, EC 1.17.4.1). Catalysed by ribonucleoside-diphosphate reductase alpha chain: I653_08925; ribonucleoside-diphosphate reductase beta chain: nrdF.
Step 4: dGDP <=> dGTP. ATP + dGDP <=> ADP + dGTP (R01857, EC 2.7.4.6). Catalysed by nucleoside-diphosphate kinase: ndk.
Step 5: New starting compound: CDP => dCDP. dCDP + Thioredoxin disulfide + H2O <=> Thioredoxin + CDP (R02024, EC 1.17.4.1). Catalysed by ribonucleoside-diphosphate reductase alpha chain: I653_08925; ribonucleoside-diphosphate reductase beta chain: nrdF.
Step 6: dCDP <=> dCTP. ATP + dCDP <=> ADP + dCTP (R02326, EC 2.7.4.6). Catalysed by nucleoside-diphosphate kinase: ndk.
Step 7: New starting compound: UDP <=> dUDP. dUDP + Thioredoxin disulfide + H2O <=> Thioredoxin + UDP (R02018, EC 1.17.4.1). Catalysed by ribonucleoside-diphosphate reductase alpha chain: I653_08925; ribonucleoside-diphosphate reductase beta chain: nrdF.
Step 8: dUDP <=> dUTP. ATP + dUDP <=> ADP + dUTP (R02331, EC 2.7.4.6). Catalysed by nucleoside-diphosphate kinase: ndk.

## Pyrimidine deoxyribonucleotide biosynthesis, UDP => dTTP (module M00938, complete in this genome)
Step 1: UDP <=> dUDP. Reaction R02018 (I653_08925, nrdF), as in step 7 of module M00053.
Step 2: dUDP <=> dUTP. Reaction R02331 (ndk), as in step 8 of module M00053.
Step 3: dUTP => dUMP. dUTP + H2O <=> dUMP + Diphosphate (R02100, EC 3.6.1.23). Catalysed by dUTP diphosphatase: I653_09135.
Step 4: dUMP => dTMP. dUMP + 5,10-Methylenetetrahydrofolate <=> Dihydrofolate + dTMP (R02101, EC 2.1.1.45). Catalysed by thymidylate synthase: thyA (I653_09145), thyA (I653_10360).
Step 5: dTMP => dTDP. ATP + dTMP <=> ADP + dTDP (R02094, EC 2.7.4.9). Catalysed by dTMP kinase: tmk (I653_00140).
Step 6: dTDP <=> dTTP. ATP + dTDP <=> ADP + dTTP (R02093, EC 2.7.4.6). Catalysed by nucleoside-diphosphate kinase: ndk.

## Guanine ribonucleotide biosynthesis, IMP => GDP,GTP (module M00050, complete in this genome)
Step 1: IMP => Xanthosine 5'-phosphate. IMP + NAD+ + H2O <=> Xanthosine 5'-phosphate + NADH + H+ (R01130, EC 1.1.1.205). Catalysed by IMP dehydrogenase: I653_00045.
Step 2: Xanthosine 5'-phosphate => GMP. ATP + Xanthosine 5'-phosphate + Ammonia <=> AMP + Diphosphate + GMP (R01230, EC 6.3.5.2). Catalysed by GMP synthase (glutamine-hydrolysing): guaA (I653_03160). Alternatively: ATP + Xanthosine 5'-phosphate + L-Glutamine + H2O <=> AMP + Diphosphate + GMP + L-Glutamate (R01231, EC 6.3.5.2). Catalysed by GMP synthase (glutamine-hydrolysing): guaA.
Step 3: GMP <=> GDP. ATP + GMP <=> ADP + GDP (R00332, EC 2.7.4.8). Catalysed by guanylate kinase: gmk (I653_08065).
Step 4: GDP <=> GTP. ATP + GDP <=> ADP + GTP (R00330, EC 2.7.4.6). Catalysed by nucleoside-diphosphate kinase: ndk.

## Pyrimidine ribonucleotide biosynthesis, UMP => UDP/UTP,CDP/CTP (module M00052, complete in this genome)
Step 1: UMP <=> UDP. ATP + UMP <=> ADP + UDP (R00158, EC 2.7.4.22). Catalysed by uridylate kinase: pyrH (I653_08485).
Step 2: UDP <=> UTP. ATP + UDP <=> ADP + UTP (R00156, EC 2.7.4.6). Catalysed by nucleoside-diphosphate kinase: ndk.
Step 3: UTP => CTP. ATP + UTP + Ammonia <=> ADP + Orthophosphate + CTP (R00571, EC 6.3.4.2). Catalysed by CTP synthase: pyrG (I653_18180). Alternatively: ATP + UTP + L-Glutamine + H2O <=> ADP + Orthophosphate + CTP + L-Glutamate (R00573, EC 6.3.4.2). Catalysed by CTP synthase: pyrG.
Step 4: CTP <=> CDP. ATP + CDP <=> ADP + CTP (R00570, EC 2.7.4.6). Catalysed by nucleoside-diphosphate kinase: ndk.

## Adenine ribonucleotide biosynthesis, IMP => ADP,ATP (module M00049, complete in this genome)
Step 1: IMP => N6-(1,2-Dicarboxyethyl)-AMP. GTP + IMP + L-Aspartate <=> GDP + Orthophosphate + N6-(1,2-Dicarboxyethyl)-AMP (R01135, EC 6.3.4.4). Catalysed by adenylosuccinate synthase: I653_19860.
Step 2: N6-(1,2-Dicarboxyethyl)-AMP => AMP. N6-(1,2-Dicarboxyethyl)-AMP <=> Fumarate + AMP (R01083, EC 4.3.2.2). Catalysed by adenylosuccinate lyase: I653_03210.
Step 3: AMP <=> ADP. ATP + AMP <=> 2 ADP (R00127, EC 2.7.4.3). Catalysed by adenylate kinase: adk (I653_00690).
Step 4: ADP <=> ATP. ATP + NDP <=> ADP + Nucleoside triphosphate (R00331, EC 2.7.4.6). Catalysed by nucleoside-diphosphate kinase: ndk.

## Adenine ribonucleotide degradation, AMP => Urate (module M00958, partly present)
Step 1: AMP => IMP. Reaction R00181. No gene is listed for this step.
Step 2: IMP => Inosine. IMP + H2O <=> Inosine + Orthophosphate (R01126, EC 3.1.3.5). Catalysed by 5'-nucleotidase: I653_15600; 2',3'-cyclic-nucleotide 2'-phosphodiesterase / 3'-nucleotidase / 5'-nucleotidase: I653_03925.
Step 3: From the substrate of step 1: AMP => Adenosine. AMP + H2O <=> Adenosine + Orthophosphate (R00183, EC 3.1.3.5). Catalysed by 5'-nucleotidase: I653_15600; 2',3'-cyclic-nucleotide 2'-phosphodiesterase / 3'-nucleotidase / 5'-nucleotidase: I653_03925.
Step 4: Adenosine => Inosine. Adenosine + H2O <=> Inosine + Ammonia (R01560, EC 3.5.4.4). Catalysed by purine-nucleoside/S-methyl-5'-thioadenosine phosphorylase / adenosine deaminase: I653_07910.
Step 5: Inosine <=> Hypoxanthine. Inosine + Orthophosphate <=> Hypoxanthine + alpha-D-Ribose 1-phosphate (R01863, EC 2.4.2.1). Catalysed by purine-nucleoside phosphorylase: I653_11230; purine-nucleoside phosphorylase: deoD (I653_10170); purine-nucleoside/S-methyl-5'-thioadenosine phosphorylase / adenosine deaminase: I653_07910.
Step 6: Hypoxanthine => Xanthine. Hypoxanthine + NAD+ + H2O <=> Xanthine + NADH + H+ (R01768, EC 1.17.1.4). Catalysed by xanthine dehydrogenase molybdenum-binding subunit: I653_15665.
Step 7: Xanthine => Urate. Xanthine + NAD+ + H2O <=> Urate + NADH + H+ (R02103, EC 1.17.1.4). Catalysed by xanthine dehydrogenase molybdenum-binding subunit: I653_15665.

## Guanine ribonucleotide degradation, GMP => Urate (module M00959, partly present)
Step 1: GMP => Guanosine. GMP + H2O <=> Guanosine + Orthophosphate (R01227, EC 3.1.3.5). Catalysed by 5'-nucleotidase: I653_15600; 2',3'-cyclic-nucleotide 2'-phosphodiesterase / 3'-nucleotidase / 5'-nucleotidase: I653_03925.
Step 2: Guanosine <=> Guanine. Guanosine + Orthophosphate <=> Guanine + alpha-D-Ribose 1-phosphate (R02147, EC 2.4.2.1). Catalysed by purine-nucleoside phosphorylase: I653_11230; purine-nucleoside phosphorylase: deoD; purine-nucleoside/S-methyl-5'-thioadenosine phosphorylase / adenosine deaminase: I653_07910.
Step 3: Guanine => Xanthine. Guanine + H2O <=> Xanthine + Ammonia (R01676, EC 3.5.4.3). Catalysed by guanine deaminase: I653_06745.
Step 4: Xanthine => Urate. Reaction R02103 (I653_15665), as in step 7 of module M00958.

## Further reactions
  Adenine <=> AMP. AMP + Diphosphate <=> Adenine + 5-Phospho-alpha-D-ribose 1-diphosphate (R00190, EC 2.4.2.7). Catalysed by adenine phosphoribosyltransferase: I653_13135.
  Adenine => Hypoxanthine. Adenine + H2O <=> Hypoxanthine + Ammonia (R01244, EC 3.5.4.2). Catalysed by adenine deaminase: I653_03275, I653_07455.
  Hypoxanthine => IMP. IMP + Diphosphate <=> Hypoxanthine + 5-Phospho-alpha-D-ribose 1-diphosphate (R01132, EC 2.4.2.8). Catalysed by hypoxanthine phosphoribosyltransferase: I653_00340.
  GMP => IMP. IMP + Ammonia + NADP+ <=> GMP + NADPH + H+ (R01134, EC 1.7.1.7). Catalysed by GMP reductase: I653_15480.
  Deoxyguanosine => dGMP. ATP + Deoxyguanosine <=> ADP + dGMP (R01967, EC 2.7.1.113). Catalysed by deoxyguanosine kinase: I653_00075.
  dGMP => Deoxyguanosine. dGMP + H2O <=> Deoxyguanosine + Orthophosphate (R01968, EC 3.1.3.5). Catalysed by 5'-nucleotidase: I653_15600; 2',3'-cyclic-nucleotide 2'-phosphodiesterase / 3'-nucleotidase / 5'-nucleotidase: I653_03925.
  Deoxyguanosine <=> Guanine. Deoxyguanosine + Orthophosphate <=> Guanine + 2-Deoxy-D-ribose 1-phosphate (R01969, EC 2.4.2.1). Catalysed by purine-nucleoside phosphorylase: I653_11230; purine-nucleoside phosphorylase: deoD.
  Guanine => GMP. GMP + Diphosphate <=> Guanine + 5-Phospho-alpha-D-ribose 1-diphosphate (R01229, EC 2.4.2.22, 2.4.2.8). Catalysed by hypoxanthine phosphoribosyltransferase: I653_00340; xanthine phosphoribosyltransferase: I653_10505.
  dGMP <=> dGDP. ATP + dGMP <=> ADP + dGDP (R02090, EC 2.7.4.8). Catalysed by guanylate kinase: gmk.
  Uracil => UMP. UMP + Diphosphate <=> Uracil + 5-Phospho-alpha-D-ribose 1-diphosphate (R00966, EC 2.4.2.9). Catalysed by uracil phosphoribosyltransferase: upp (I653_18045); pyrimidine operon attenuation protein / uracil phosphoribosyltransferase: I653_07960.
  UMP => Uridine. UMP + H2O <=> Uridine + Orthophosphate (R00963, EC 3.1.3.5). Catalysed by 5'-nucleotidase: I653_15600; 2',3'-cyclic-nucleotide 2'-phosphodiesterase / 3'-nucleotidase / 5'-nucleotidase: I653_03925.
  Uridine => UMP. ATP + Uridine <=> ADP + UMP (R00964, EC 2.7.1.48). Catalysed by uridine kinase: I653_12980.
  Uridine => UMP. GTP + Uridine <=> GDP + UMP (R00968, EC 2.7.1.48). Catalysed by uridine kinase: I653_12980.
  Uridine <=> Uracil. Uridine + Orthophosphate <=> Uracil + alpha-D-Ribose 1-phosphate (R01876, EC 2.4.2.2). Catalysed by pyrimidine-nucleoside phosphorylase: I653_19365.
  CMP => Cytidine. CMP + H2O <=> Cytidine + Orthophosphate (R00511, EC 3.1.3.5). Catalysed by 5'-nucleotidase: I653_15600; 2',3'-cyclic-nucleotide 2'-phosphodiesterase / 3'-nucleotidase / 5'-nucleotidase: I653_03925.
  Cytidine => CMP. ATP + Cytidine <=> ADP + CMP (R00513, EC 2.7.1.48). Catalysed by uridine kinase: I653_12980.
  CMP <=> CDP. ATP + CMP <=> ADP + CDP (R00512, EC 2.7.4.25). Catalysed by CMP/dCMP kinase: cmk (I653_10940).
  Cytidine => CMP. GTP + Cytidine <=> GDP + CMP (R00517, EC 2.7.1.48). Catalysed by uridine kinase: I653_12980.
  Cytidine => Uridine. Cytidine + H2O <=> Uridine + Ammonia (R01878, EC 3.5.4.5). Catalysed by cytidine deaminase: I653_12165.
  Cytidine <=> Cytosine. Cytidine + Orthophosphate <=> Cytosine + alpha-D-Ribose 1-phosphate (R02296, EC 2.4.2.2). Catalysed by pyrimidine-nucleoside phosphorylase: I653_19365.
  dCMP => dUMP. dCMP + H2O <=> dUMP + Ammonia (R01663, EC 3.5.4.12). Catalysed by dCMP deaminase: I653_12315.
  dUMP => dUDP. ATP + dUMP <=> ADP + dUDP (R02098, EC 2.7.4.9). Catalysed by dTMP kinase: tmk.
  dUMP => Deoxyuridine. dUMP + H2O <=> Deoxyuridine + Orthophosphate (R02102, EC 3.1.3.5). Catalysed by 5'-nucleotidase: I653_15600; 2',3'-cyclic-nucleotide 2'-phosphodiesterase / 3'-nucleotidase / 5'-nucleotidase: I653_03925.
  Deoxyuridine => dUMP. ATP + Deoxyuridine <=> ADP + dUMP (R02099, EC 2.7.1.21). Catalysed by thymidine kinase: I653_18130.
  dCMP => Deoxycytidine. dCMP + H2O <=> Deoxycytidine + Orthophosphate (R01664, EC 3.1.3.5). Catalysed by 5'-nucleotidase: I653_15600; 2',3'-cyclic-nucleotide 2'-phosphodiesterase / 3'-nucleotidase / 5'-nucleotidase: I653_03925.
  Deoxycytidine => dCMP. ATP + Deoxycytidine <=> ADP + dCMP (R01666, EC 2.7.1.74). Catalysed by deoxyadenosine/deoxycytidine kinase: I653_00070.
  dCMP <=> dCDP. ATP + dCMP <=> ADP + dCDP (R01665, EC 2.7.4.25). Catalysed by CMP/dCMP kinase: cmk.
  Deoxycytidine => Deoxyuridine. Deoxycytidine + H2O <=> Deoxyuridine + Ammonia (R02485, EC 3.5.4.5). Catalysed by cytidine deaminase: I653_12165.
  dTMP => Thymidine. dTMP + H2O <=> Thymidine + Orthophosphate (R01569, EC 3.1.3.5). Catalysed by 5'-nucleotidase: I653_15600; 2',3'-cyclic-nucleotide 2'-phosphodiesterase / 3'-nucleotidase / 5'-nucleotidase: I653_03925.
  Thymidine => dTMP. ATP + Thymidine <=> ADP + dTMP (R01567, EC 2.7.1.21). Catalysed by thymidine kinase: I653_18130.
  Thymidine <=> Thymine. Thymidine + Orthophosphate <=> Thymine + 2-Deoxy-D-ribose 1-phosphate (R01570, EC 2.4.2.2). Catalysed by pyrimidine-nucleoside phosphorylase: I653_19365.
  dTTP => dTMP. dTTP + H2O <=> dTMP + Diphosphate (R11323, EC 3.6.1.-). Catalysed by nucleoside triphosphate pyrophosphatase: I653_13370.
  Adenosine <=> Adenine. Adenosine + Orthophosphate <=> Adenine + alpha-D-Ribose 1-phosphate (R01561, EC 2.4.2.1). Catalysed by purine-nucleoside phosphorylase: I653_11230; purine-nucleoside phosphorylase: deoD; purine-nucleoside/S-methyl-5'-thioadenosine phosphorylase / adenosine deaminase: I653_07910.
  Xanthine => Xanthosine 5'-phosphate. Xanthosine 5'-phosphate + Diphosphate <=> Xanthine + 5-Phospho-alpha-D-ribose 1-diphosphate (R02142, EC 2.4.2.22, 2.4.2.8). Catalysed by hypoxanthine phosphoribosyltransferase: I653_00340; xanthine phosphoribosyltransferase: I653_10505.
  Xanthosine 5'-phosphate => Xanthosine. Xanthosine 5'-phosphate + H2O <=> Xanthosine + Orthophosphate (R02719, EC 3.1.3.5). Catalysed by 5'-nucleotidase: I653_15600; 2',3'-cyclic-nucleotide 2'-phosphodiesterase / 3'-nucleotidase / 5'-nucleotidase: I653_03925.
  Xanthosine <=> Xanthine. Xanthosine + Orthophosphate <=> Xanthine + alpha-D-Ribose 1-phosphate (R02297, EC 2.4.2.1). Catalysed by purine-nucleoside phosphorylase: I653_11230; purine-nucleoside phosphorylase: deoD.
  UTP => UMP. UTP + H2O <=> UMP + Diphosphate (R00662, EC 3.6.1.-). Catalysed by nucleoside triphosphate pyrophosphatase: I653_13370.
  CTP => CMP. CTP + H2O <=> CMP + Diphosphate (R00515, EC 3.6.1.-). Catalysed by nucleoside triphosphate pyrophosphatase: I653_13370.
  XTP => Xanthosine 5'-phosphate. XTP + H2O <=> Xanthosine 5'-phosphate + Diphosphate (R02720, EC 3.6.1.66). Catalysed by XTP/dITP diphosphohydrolase: I653_13530.
  dIDP <=> dITP. ATP + dIDP <=> ADP + dITP (R03530, EC 2.7.4.6). Catalysed by nucleoside-diphosphate kinase: ndk.
  dITP => 2'-Deoxyinosine 5'-phosphate. dITP + H2O <=> 2'-Deoxyinosine 5'-phosphate + Diphosphate (R03531, EC 3.6.1.66). Catalysed by XTP/dITP diphosphohydrolase: I653_13530.
  2'-Deoxyinosine 5'-phosphate => Deoxyinosine. 2'-Deoxyinosine 5'-phosphate + H2O <=> Deoxyinosine + Orthophosphate (R12958, EC 3.1.3.5). Catalysed by 5'-nucleotidase: I653_15600; 2',3'-cyclic-nucleotide 2'-phosphodiesterase / 3'-nucleotidase / 5'-nucleotidase: I653_03925.
  Deoxyinosine <=> Hypoxanthine. Deoxyinosine + Orthophosphate <=> Hypoxanthine + 2-Deoxy-D-ribose 1-phosphate (R02748, EC 2.4.2.1). Catalysed by purine-nucleoside phosphorylase: I653_11230; purine-nucleoside phosphorylase: deoD.
  IDP <=> ITP. ATP + IDP <=> ADP + ITP (R00722, EC 2.7.4.6). Catalysed by nucleoside-diphosphate kinase: ndk.
  dAMP <=> dADP. ATP + dAMP <=> ADP + dADP (R01547, EC 2.7.4.3). Catalysed by adenylate kinase: adk.
  dAMP => Deoxyadenosine. dAMP + H2O <=> Deoxyadenosine + Orthophosphate (R02088, EC 3.1.3.5). Catalysed by 5'-nucleotidase: I653_15600; 2',3'-cyclic-nucleotide 2'-phosphodiesterase / 3'-nucleotidase / 5'-nucleotidase: I653_03925.
  Deoxyadenosine => dAMP. ATP + Deoxyadenosine <=> ADP + dAMP (R02089, EC 2.7.1.76). Catalysed by deoxyadenosine/deoxycytidine kinase: I653_00070.
  Deoxyadenosine <=> Adenine. Deoxyadenosine + Orthophosphate <=> Adenine + 2-Deoxy-D-ribose 1-phosphate (R02557, EC 2.4.2.1). Catalysed by purine-nucleoside phosphorylase: I653_11230; purine-nucleoside phosphorylase: deoD.

## Modules complete in this genome
  Adenine ribonucleotide biosynthesis, IMP => ADP,ATP (M00049)
  Guanine ribonucleotide biosynthesis, IMP => GDP,GTP (M00050)
  Pyrimidine ribonucleotide biosynthesis, UMP => UDP/UTP,CDP/CTP (M00052)
  Deoxyribonucleotide biosynthesis, ADP/GDP/CDP/UDP => dATP/dGTP/dCTP/dUTP (M00053)
  Pyrimidine deoxyribonucleotide biosynthesis, UDP => dTTP (M00938)
